Retinol metabolism in Streptococcus gordonii
Subsystem of 1302.83 (emmamglass/Bacterial_Pathogens_GENRE_Database), a genome-scale metabolic model of Streptococcus gordonii. It holds 3 reactions and 5 genes.
The model file names no subsystems; reactions are grouped by the subsystem or pathway that their identifiers have in BiGG, VMH, KEGG or MetaCyc, so a group may be only a fragment of its pathway.
The model names genes by KEGG entries, such as kak:Kalk_16770. These are probably homologs, not this organism's own genes.

- 9-cis-Retinol + NADP ⇌ 9-cis-Retinal + NADPH + H+ in the cytosol. rxn11894 (EC 1.1.1.-), encoded by kak:Kalk_16770.
- Retinol + NADP ⇌ Retinal + NADPH + H+ in the cytosol. Retinol: Nadp+ Oxidoreductase (EC 1.1.1.-, 1.1.1.300), encoded by kak:Kalk_16770.
- NAD + Retinol ⇌ NADH + H+ + Retinal in the cytosol. Retinol Dehydrogenase (EC 1.1.1.1, 1.1.1.105), encoded by bxe:Bxe_B2357 or sgo:SGO_1774 or sgo:SGO_0565 or salt:AO058_16765.